A KEGG organism pathway
Organism: Betaproteobacteria bacterium GR16-43 (Prokaryotes > Bacteria > Betaproteobacteria > unclassified Betaproteobacteria)
Derived from the reference map by orthology, which does not show that the pathway is active here.

## Reaction sequence 1
(1) Pyruvate => (S)-2-Acetolactate. (S)-2-Acetolactate + CO2 <=> 2 Pyruvate (R00226, EC 2.2.1.6). Catalysed by acetolactate synthase I/II/III large subunit: BWI17_06785, BWI17_10480, BWI17_16520, BWI17_20375; acetolactate synthase I/III small subunit: BWI17_20370.
(2) (S)-2-Acetolactate <=> 3-Hydroxy-3-methyl-2-oxobutanoic acid (R05071, EC 1.1.1.86). Catalysed by ketol-acid reductoisomerase: BWI17_20365.
(3) 3-Hydroxy-3-methyl-2-oxobutanoic acid => (R)-2,3-Dihydroxy-3-methylbutanoate. (R)-2,3-Dihydroxy-3-methylbutanoate + NADP+ <=> 3-Hydroxy-3-methyl-2-oxobutanoic acid + NADPH + H+ (R04440, EC 1.1.1.86). Catalysed by ketol-acid reductoisomerase: BWI17_20365.
- Alternative to steps 2-3: (S)-2-Acetolactate => (R)-2,3-Dihydroxy-3-methylbutanoate. (R)-2,3-Dihydroxy-3-methylbutanoate + NADP+ <=> (S)-2-Acetolactate + NADPH + H+ (R04439, EC 1.1.1.86). Catalysed by ketol-acid reductoisomerase: BWI17_20365.
(4) (R)-2,3-Dihydroxy-3-methylbutanoate => 3-Methyl-2-oxobutanoic acid. (R)-2,3-Dihydroxy-3-methylbutanoate <=> 3-Methyl-2-oxobutanoic acid + H2O (R04441, EC 4.2.1.9). Catalysed by dihydroxy-acid dehydratase: BWI17_04105.
(5) 3-Methyl-2-oxobutanoic acid <=> L-Valine. L-Valine + 2-Oxoglutarate <=> 3-Methyl-2-oxobutanoic acid + L-Glutamate (R01214, EC 2.6.1.42). Catalysed by branched-chain amino acid aminotransferase: BWI17_12560.
(6) New starting compound: 2-Oxobutanoate => (S)-2-Aceto-2-hydroxybutanoate. Pyruvate + 2-Oxobutanoate <=> (S)-2-Aceto-2-hydroxybutanoate + CO2 (R08648, EC 2.2.1.6). Catalysed by acetolactate synthase I/II/III large subunit: BWI17_06785, BWI17_10480, BWI17_16520, BWI17_20375; acetolactate synthase I/III small subunit: BWI17_20370.
(7) (S)-2-Aceto-2-hydroxybutanoate <=> (R)-3-Hydroxy-3-methyl-2-oxopentanoate (R05069, EC 1.1.1.86). Catalysed by ketol-acid reductoisomerase: BWI17_20365.
(8) (R)-3-Hydroxy-3-methyl-2-oxopentanoate => (R)-2,3-Dihydroxy-3-methylpentanoate. (R)-2,3-Dihydroxy-3-methylpentanoate + NADP+ <=> (R)-3-Hydroxy-3-methyl-2-oxopentanoate + NADPH + H+ (R05068, EC 1.1.1.86). Catalysed by ketol-acid reductoisomerase: BWI17_20365.
(9) (R)-2,3-Dihydroxy-3-methylpentanoate => (S)-3-Methyl-2-oxopentanoic acid. (R)-2,3-Dihydroxy-3-methylpentanoate <=> (S)-3-Methyl-2-oxopentanoic acid + H2O (R05070, EC 4.2.1.9). Catalysed by dihydroxy-acid dehydratase: BWI17_04105.
(10) (S)-3-Methyl-2-oxopentanoic acid <=> L-Isoleucine. L-Isoleucine + 2-Oxoglutarate <=> (S)-3-Methyl-2-oxopentanoic acid + L-Glutamate (R02199, EC 2.6.1.42). Catalysed by branched-chain amino acid aminotransferase: BWI17_12560.

## Reaction sequence 2
(1) Oxaloacetate + Acetyl-CoA => Citrate. Citrate + CoA <=> Acetyl-CoA + H2O + Oxaloacetate (R00351, EC 2.3.3.1, 2.3.3.5). Catalysed by citrate synthase: BWI17_17525; 2-methylcitrate synthase: BWI17_17580.
(2) Citrate => Isocitrate. Citrate <=> cis-Aconitate + H2O (R01325, EC 4.2.1.3). Catalysed by aconitate hydratase: BWI17_17600, BWI17_17620. Then: Isocitrate <=> cis-Aconitate + H2O (R01900, EC 4.2.1.3). Catalysed by aconitate hydratase: BWI17_17600, BWI17_17620. Alternatively: Citrate <=> Isocitrate (R01324, EC 4.2.1.3). Catalysed by aconitate hydratase: BWI17_17600, BWI17_17620.
(3) Isocitrate => 2-Oxoglutarate. Isocitrate + NADP+ <=> Oxalosuccinate + NADPH + H+ (R01899, EC 1.1.1.42). Catalysed by isocitrate dehydrogenase: BWI17_20300. Then: Oxalosuccinate <=> 2-Oxoglutarate + CO2 (R00268, EC 1.1.1.42). Catalysed by isocitrate dehydrogenase: BWI17_20300. Alternatively: Isocitrate + NADP+ <=> 2-Oxoglutarate + CO2 + NADPH + H+ (R00267, EC 1.1.1.42). Catalysed by isocitrate dehydrogenase: BWI17_20300. Alternatively: Isocitrate + NAD+ <=> 2-Oxoglutarate + CO2 + NADH + H+ (R00709, EC 1.1.1.41). Catalysed by isocitrate dehydrogenase (NAD+): BWI17_16485.

## Reaction sequence 3
(1) L-Glutamate => N-Acetyl-L-glutamate. Acetyl-CoA + L-Glutamate <=> CoA + N-Acetyl-L-glutamate (R00259, EC 2.3.1.1). Catalysed by glutamate N-acetyltransferase / amino-acid N-acetyltransferase: BWI17_01345; amino-acid N-acetyltransferase: BWI17_08365.
(2) N-Acetyl-L-glutamate => N-Acetyl-L-glutamate 5-phosphate. ATP + N-Acetyl-L-glutamate <=> ADP + N-Acetyl-L-glutamate 5-phosphate (R02649, EC 2.7.2.8). Catalysed by acetylglutamate kinase: BWI17_09030.
(3) N-Acetyl-L-glutamate 5-phosphate => N-Acetyl-L-glutamate 5-semialdehyde. N-Acetyl-L-glutamate 5-semialdehyde + Orthophosphate + NADP+ <=> N-Acetyl-L-glutamate 5-phosphate + NADPH + H+ (R03443, EC 1.2.1.38). Catalysed by N-acetyl-gamma-glutamyl-phosphate reductase: BWI17_03030.
(4) N-Acetyl-L-glutamate 5-semialdehyde => N-Acetylornithine. N-Acetylornithine + 2-Oxoglutarate <=> N-Acetyl-L-glutamate 5-semialdehyde + L-Glutamate (R02283, EC 2.6.1.11). Catalysed by acetylornithine/N-succinyldiaminopimelate aminotransferase: BWI17_08475.
(5) N-Acetylornithine => L-Ornithine. N-Acetylornithine + L-Glutamate <=> L-Ornithine + N-Acetyl-L-glutamate (R02282, EC 2.3.1.35). Catalysed by glutamate N-acetyltransferase / amino-acid N-acetyltransferase: BWI17_01345.

## Reaction sequence 4
(1) 3-Methyl-2-oxobutanoic acid + Acetyl-CoA => alpha-Isopropylmalate. alpha-Isopropylmalate + CoA <=> Acetyl-CoA + 3-Methyl-2-oxobutanoic acid + H2O (R01213, EC 2.3.3.13). Catalysed by 2-isopropylmalate synthase: BWI17_20345.
(2) alpha-Isopropylmalate => (2R,3S)-3-Isopropylmalate. alpha-Isopropylmalate <=> 2-Isopropylmaleate + H2O (R03968, EC 4.2.1.33). Catalysed by 3-isopropylmalate/(R)-2-methylmalate dehydratase large subunit: BWI17_16555, BWI17_19175; 3-isopropylmalate/(R)-2-methylmalate dehydratase small subunit: BWI17_16550, BWI17_19125. Then: (2R,3S)-3-Isopropylmalate <=> 2-Isopropylmaleate + H2O (R04001, EC 4.2.1.33). Catalysed by 3-isopropylmalate/(R)-2-methylmalate dehydratase large subunit: BWI17_16555, BWI17_19175; 3-isopropylmalate/(R)-2-methylmalate dehydratase small subunit: BWI17_16550, BWI17_19125.
(3) (2R,3S)-3-Isopropylmalate => 4-Methyl-2-oxopentanoate. (2R,3S)-3-Isopropylmalate + NAD+ <=> (2S)-2-Isopropyl-3-oxosuccinate + NADH + H+ (R04426, EC 1.1.1.85). Catalysed by 3-isopropylmalate dehydrogenase: BWI17_19120. Then: 4-Methyl-2-oxopentanoate + CO2 <=> (2S)-2-Isopropyl-3-oxosuccinate (R01652). Non-enzymatic.

## Reaction sequence 5 (genes listed for only part of it)
(1) Pyruvate => (R)-2-Methylmalate. Reaction R07399. No gene is listed for this step.
(2) (R)-2-Methylmalate => 2-Methylmaleate. (R)-2-Methylmalate <=> 2-Methylmaleate + H2O (R03896, EC 4.2.1.35). Catalysed by 3-isopropylmalate/(R)-2-methylmalate dehydratase large subunit: BWI17_16555, BWI17_19175; 3-isopropylmalate/(R)-2-methylmalate dehydratase small subunit: BWI17_16550, BWI17_19125.
(3) 2-Methylmaleate => D-erythro-3-Methylmalate. 2-Methylmaleate + H2O <=> D-erythro-3-Methylmalate (R03898, EC 4.2.1.35). Catalysed by 3-isopropylmalate/(R)-2-methylmalate dehydratase large subunit: BWI17_16555, BWI17_19175; 3-isopropylmalate/(R)-2-methylmalate dehydratase small subunit: BWI17_16550, BWI17_19125.
(4) D-erythro-3-Methylmalate => 2-Oxobutanoate. 2-Oxobutanoate + CO2 + NADH + H+ <=> D-erythro-3-Methylmalate + NAD+ (R00994, EC 1.1.1.85). Catalysed by 3-isopropylmalate dehydrogenase: BWI17_19120.

## Further reactions
- L-Aspartate => 4-Phospho-L-aspartate. ATP + L-Aspartate <=> ADP + 4-Phospho-L-aspartate (R00480, EC 2.7.2.4). Catalysed by aspartate kinase: BWI17_21080.
- 4-Phospho-L-aspartate => L-Aspartate 4-semialdehyde. L-Aspartate 4-semialdehyde + Orthophosphate + NADP+ <=> 4-Phospho-L-aspartate + NADPH + H+ (R02291, EC 1.2.1.11). Catalysed by aspartate-semialdehyde dehydrogenase: BWI17_19115.
- Links 2-Oxoglutarate + L-Phenylalanine and L-Glutamate + Phenylpyruvate. L-Phenylalanine + 2-Oxoglutarate <=> Phenylpyruvate + L-Glutamate (R00694, EC 2.6.1.1). Catalysed by aspartate aminotransferase: BWI17_15790.
- Links 2-Oxoglutarate + L-Tyrosine and L-Glutamate + 3-(4-Hydroxyphenyl)pyruvate. L-Tyrosine + 2-Oxoglutarate <=> 3-(4-Hydroxyphenyl)pyruvate + L-Glutamate (R00734, EC 2.6.1.1). Catalysed by aspartate aminotransferase: BWI17_15790.
- 2-Oxoglutarate => Succinyl-CoA. 2 Reduced ferredoxin + Succinyl-CoA + CO2 + 2 H+ <=> 2 Oxidized ferredoxin + 2-Oxoglutarate + CoA (R01197, EC 1.2.7.11, 1.2.7.3). Catalysed by 2-oxoglutarate/2-oxoacid ferredoxin oxidoreductase subunit alpha: BWI17_16635; 2-oxoglutarate/2-oxoacid ferredoxin oxidoreductase subunit beta: BWI17_16630.
- 2-Oxoglutarate => Succinyl-CoA. 2-Oxoglutarate + CoA + NAD+ <=> Succinyl-CoA + CO2 + NADH + H+ (R08549, EC 1.2.1.105). Catalysed by 2-oxoglutarate dehydrogenase E1 component: BWI17_17520; dihydrolipoyl dehydrogenase: BWI17_17500, BWI17_18835, BWI17_19775; 2-oxoglutarate dehydrogenase E2 component (dihydrolipoamide succinyltransferase): BWI17_17515.
- 2-Oxoadipate => Glutaryl-CoA. 2-Oxoadipate + CoA + NAD+ <=> Glutaryl-CoA + CO2 + NADH + H+ (R01933, EC 1.2.1.-). Catalysed by dihydrolipoyl dehydrogenase: BWI17_17500, BWI17_18835, BWI17_19775; 2-oxoglutarate dehydrogenase E2 component (dihydrolipoamide succinyltransferase): BWI17_17515.
- Pyruvate => Acetyl-CoA. Pyruvate + CoA + NAD+ <=> Acetyl-CoA + CO2 + NADH + H+ (R00209, EC 1.2.1.104). Catalysed by pyruvate dehydrogenase E1 component: BWI17_19765; dihydrolipoyl dehydrogenase: BWI17_17500, BWI17_18835, BWI17_19775.
- Pyruvate => Acetyl-CoA. 2 Reduced ferredoxin + Acetyl-CoA + CO2 + 2 H+ <=> 2 Oxidized ferredoxin + Pyruvate + CoA (R01196, EC 1.2.7.11). Catalysed by 2-oxoglutarate/2-oxoacid ferredoxin oxidoreductase subunit alpha: BWI17_16635; 2-oxoglutarate/2-oxoacid ferredoxin oxidoreductase subunit beta: BWI17_16630.
- 3-Methyl-2-oxobutanoic acid => 2-Methylpropanoyl-CoA. 3-Methyl-2-oxobutanoic acid + CoA + NAD+ <=> 2-Methylpropanoyl-CoA + CO2 + NADH + H+ (R01210, EC 1.2.1.25). Catalysed by dihydrolipoyl dehydrogenase: BWI17_17500, BWI17_18835, BWI17_19775.
- 2-Oxobutanoate <=> (S)-2-Aminobutanoate. (S)-2-Aminobutanoate + 2-Oxoglutarate <=> 2-Oxobutanoate + L-Glutamate (R10991, EC 2.6.1.42). Catalysed by branched-chain amino acid aminotransferase: BWI17_12560.
- (S)-3-Methyl-2-oxopentanoic acid => (S)-2-Methylbutanoyl-CoA. (S)-3-Methyl-2-oxopentanoic acid + CoA + NAD+ <=> (S)-2-Methylbutanoyl-CoA + CO2 + NADH + H+ (R03171, EC 1.2.1.25). Catalysed by dihydrolipoyl dehydrogenase: BWI17_17500, BWI17_18835, BWI17_19775.
- Oxaloacetate <=> L-Aspartate. L-Aspartate + 2-Oxoglutarate <=> Oxaloacetate + L-Glutamate (R00355, EC 2.6.1.1). Catalysed by aspartate aminotransferase: BWI17_15790.
- alpha-Isopropylmalate => (2R,3S)-3-Isopropylmalate. (2R,3S)-3-Isopropylmalate <=> alpha-Isopropylmalate (R10170, EC 4.2.1.33). Catalysed by 3-isopropylmalate/(R)-2-methylmalate dehydratase large subunit: BWI17_16555, BWI17_19175; 3-isopropylmalate/(R)-2-methylmalate dehydratase small subunit: BWI17_16550, BWI17_19125.
- (2R,3S)-3-Isopropylmalate => 4-Methyl-2-oxopentanoate. (2R,3S)-3-Isopropylmalate + NAD+ <=> 4-Methyl-2-oxopentanoate + CO2 + NADH + H+ (R10052, EC 1.1.1.85). Catalysed by 3-isopropylmalate dehydrogenase: BWI17_19120.
- 4-Methyl-2-oxopentanoate <=> L-Leucine. L-Leucine + 2-Oxoglutarate <=> 4-Methyl-2-oxopentanoate + L-Glutamate (R01090, EC 2.6.1.42). Catalysed by branched-chain amino acid aminotransferase: BWI17_12560.
- 4-Methyl-2-oxopentanoate => 3-Methylbutanoyl-CoA. 4-Methyl-2-oxopentanoate + CoA + NAD+ <=> 3-Methylbutanoyl-CoA + CO2 + NADH + H+ (R01651, EC 1.2.1.25). Catalysed by dihydrolipoyl dehydrogenase: BWI17_17500, BWI17_18835, BWI17_19775.
- L-Alanine <=> Pyruvate. L-Alanine + Glyoxylate <=> Pyruvate + Glycine (R00369, EC 2.6.1.44). Catalysed by alanine-glyoxylate transaminase / serine-glyoxylate transaminase / serine-pyruvate transaminase: BWI17_09195, BWI17_11080, BWI17_13840, BWI17_16065.
- 2-(2'-Methylthio)ethylmalic acid <=> 3-(2'-Methylthio)ethylmalic acid (R08620, EC 4.2.1.170). Catalysed by 3-isopropylmalate/(R)-2-methylmalate dehydratase large subunit: BWI17_16555, BWI17_19175.
- Links 2-Oxo-5-methylthiopentanoic acid and Homomethionine. 2-Oxo-5-methylthiopentanoic acid + L-Amino acid <=> Homomethionine + 2-Oxo acid (R08622, EC 2.6.1.-). Catalysed by branched-chain amino acid aminotransferase: BWI17_12560.
- 2-(3'-Methylthio)propylmalic acid <=> 3-(3'-Methylthio)propylmalic acid (R08624, EC 4.2.1.170). Catalysed by 3-isopropylmalate/(R)-2-methylmalate dehydratase large subunit: BWI17_16555, BWI17_19175.
- Links 2-Oxo-6-methylthiohexanoic acid and Dihomomethionine. 2-Oxo-6-methylthiohexanoic acid + L-Amino acid <=> Dihomomethionine + 2-Oxo acid (R08626, EC 2.6.1.-). Catalysed by branched-chain amino acid aminotransferase: BWI17_12560.
- 2-(4'-Methylthio)butylmalic acid <=> 3-(4'-Methylthio)butylmalic acid (R08628, EC 4.2.1.170). Catalysed by 3-isopropylmalate/(R)-2-methylmalate dehydratase large subunit: BWI17_16555, BWI17_19175.
- 2-(5'-Methylthio)pentylmalic acid <=> 3-(5'-Methylthio)pentylmalic acid (R08634, EC 4.2.1.170). Catalysed by 3-isopropylmalate/(R)-2-methylmalate dehydratase large subunit: BWI17_16555, BWI17_19175.
- 2-(6'-Methylthio)hexylmalic acid <=> 3-(6'-Methylthio)hexylmalic acid (R08641, EC 4.2.1.170). Catalysed by 3-isopropylmalate/(R)-2-methylmalate dehydratase large subunit: BWI17_16555, BWI17_19175.
- 2-(7'-Methylthio)heptylmalic acid <=> 3-(7'-Methylthio)heptylmalic acid (R08645, EC 4.2.1.170). Catalysed by 3-isopropylmalate/(R)-2-methylmalate dehydratase large subunit: BWI17_16555, BWI17_19175.

Name of this pathway: 2-Oxocarboxylic acid metabolism - Betaproteobacteria bacterium GR16-43
KEGG pathway beba01210
Class: Pathway map

## Modules complete in this genome
- Valine/isoleucine biosynthesis, pyruvate => valine / 2-oxobutanoate => isoleucine (M00019)
- Ornithine biosynthesis, glutamate => ornithine (M00028)
- Citrate cycle, first carbon oxidation, oxaloacetate => 2-oxoglutarate (M00010)
- Citrate cycle, second carbon oxidation, 2-oxoglutarate => oxaloacetate (M00011)
- Leucine biosynthesis, 2-oxoisovalerate => 2-oxoisocaproate (M00432)
